Nitrotoluene degradation in Pseudomonas aeruginosa (strain ATCC 15692 / PAO1 / 1C / PRS 101 / LMG 12228)
Subsystem of Path2Models BMID000000140909, a genome-scale metabolic model of Pseudomonas aeruginosa (strain ATCC 15692 / PAO1 / 1C / PRS 101 / LMG 12228). It holds 3 reactions and 2 genes.
The model assigns no subsystems; reactions are grouped by the KEGG pathway of their KEGG reaction, so a group may be only a fragment of its pathway. Arrows are two-way because the pipeline did not curate directions.

1. R08042, EC 1.-.-.-
   H2O + 2-hydroxylamino-4,6-dinitrotoluene + 2 NAD(+) <=> 2 H(+) + 2 NADH(2-) + 2,4,6-trinitrotoluene  (intracellular)
   Genes: PA1334 or morB [PA2932]

2. R08017, EC 1.-.-.-
   2 H(+) + 2 NADH(2-) + 2,4,6-trinitrotoluene <=> 4-hydroxylamino-2,6-dinitrotoluene + H2O + 2 NAD(+)  (intracellular)
   Genes: PA1334 or morB [PA2932]

3. R08014, EC 1.-.-.-, 1.7.1.-
   2 H(+) + 2,4,6-trinitrotoluene + 2 NADPH <=> 4-hydroxylamino-2,6-dinitrotoluene + H2O + 2 NADP(+)  (intracellular)
   Genes: PA1334 or morB [PA2932]